One subsystem of KBase model GCF_001027025.1, a genome-scale metabolic model of Kosmotoga pacifica: 5 reactions and 6 genes.
The model file names no subsystems; reactions are grouped by the subsystem or pathway that their identifiers have in BiGG, VMH, KEGG or MetaCyc, so a group may be only a fragment of its pathway.

reaction | equation | compartment | EC | gene rule | PMID
6-Amino-2-oxohexanoate cyclation | 2-Oxo-6-aminocaproate → H2O + H+ + delta1-Piperideine-2-carboxylate | cytosol | - | - | -
L-Lysine 2,3-aminomutase | L-Lysine ⇌ L-beta-Lysine | cytosol | 5.4.3.2 | IX53_RS04770 | -
(3S)-3,6-Diaminohexanoate 5,6-aminomutase | L-beta-Lysine ⇌ (3S,5S)-3,5-Diaminocaproate | cytosol | 5.4.3.3 | IX53_RS04795 or IX53_RS04790 | -
Butanoyl-CoA:acetoacetate CoA-transferase | Butyryl-CoA + Acetoacetate ⇌ Butyrate + Acetoacetyl-CoA | cytosol | 2.8.3.9 | IX53_RS06415 or IX53_RS06410 | -
5-Aminopentanamide amidohydrolase | H2O + 5-Aminopentanamide → NH3 + 5-Aminopentanoate | cytosol | 3.5.1.30 | IX53_RS04090 | -

Subsystem: Lysine degradation